One subsystem of Lactobacillus crispatus strain UMNLC18 (Tjmoutinho/Lactobacillus), a genome-scale metabolic model of Lactobacillus crispatus: 7 reactions and 1 gene.
The model file names no subsystems; reactions are grouped by the subsystem or pathway that their identifiers have in BiGG, VMH, KEGG or MetaCyc, so a group may be only a fragment of its pathway.

reaction | equation | compartment | EC | gene rule | PMID
L-Tyrosine:2-oxoglutarate aminotransferase | 2-Oxoglutarate + L-Tyrosine ⇌ L-Glutamate + p-hydroxyphenylpyruvate | cytosol | 2.6.1.1, 2.6.1.5, 2.6.1.57 | 47770__SBML_DOTRSBML_DOT__peg_._1997 | -
rxn03397_c | S-Adenosyl-L-methionine + 2-Octaprenyl-6-methoxy-1,4-benzoquinone → S-Adenosyl-homocysteine + H+ + 2-Octaprenyl-3-methyl-6-methoxy-1,4-benzoquinone | cytosol | 2.1.1.201 | - | -
2-Octaprenyl-3-methyl-6-methoxy-1,4-benzoquinone ,NADPH2:oxygen oxidoreductase | NADPH + O2 + H+ + 2-Octaprenyl-3-methyl-6-methoxy-1,4-benzoquinone → H2O + NADP + 2-Octaprenyl-3-methyl-5-hydroxy-6-methoxy-1,4-benzoquinone | cytosol | 1.14.13.- | - | -
3-demethylubiquinone-9 3-o-methyltransferase | S-Adenosyl-L-methionine + 2-Octaprenyl-3-methyl-5-hydroxy-6-methoxy-1,4-benzoquinone → S-Adenosyl-homocysteine + H+ + Ubiquinone-8 | cytosol | 2.1.1.64 | - | -
all-trans-octaprenyl-diphosphate:4-hydroxybenzoate 3-octaprenyltransferase | 4-Hydroxybenzoate + Farnesylfarnesylgeraniol → PPi + H+ + 3-Octaprenyl-4-hydroxybenzoate | cytosol | 2.5.1.-, 2.5.1.39 | - | -
3-octaprenyl-4-hydroxybenzoate carboxy-lyase | H+ + 3-Octaprenyl-4-hydroxybenzoate → CO2 + 2-Octaprenylphenol | cytosol | 4.1.1.- | - | -
S-adenosyl-L-methionine:3-(all-trans-octaprenyl)benzene-1,2-diol 2-O-methyltransferase | S-Adenosyl-L-methionine + 2-Octaprenyl-6-hydroxyphenol → S-Adenosyl-homocysteine + H+ + 2-Octaprenyl-6-methoxyphenol | cytosol | 2.1.1.222 | - | -

Subsystem: Ubiquinone and other terpenoid-quinone biosynthesis